# Cardiolipin Biosynthesis CL(i-13:0/17:0/i-20:0/i-24:0) (PW239109)

Organism: Homo sapiens
Category: Metabolic

## Description
Cardiolipin (CL) is an important component of the inner mitochondrial membrane where it constitutes about 20% of the total lipid composition. It is essential for the optimal function of numerous enzymes that are involved in mitochondrial energy metabolism (Wikipedia). Cardiolipin biosynthesis occurs mainly in the mitochondria, but there also exists an alternative synthesis route for CDP-diacylglycerol that takes place in the endoplasmic reticulum. This second route may supplement this pathway. All membrane-localized enzymes are coloured dark green in the image. First, dihydroxyacetone phosphate (or glycerone phosphate) from glycolysis is used by the cytosolic enzyme glycerol-3-phosphate dehydrogenase [NAD(+)] to synthesize sn-glycerol 3-phosphate. Second, the mitochondrial outer membrane enzyme glycerol-3-phosphate acyltransferase esterifies an acyl-group to the sn-1 position of sn-glycerol 3-phosphate to form 1-acyl-sn-glycerol 3-phosphate (lysophosphatidic acid or LPA). Third, the enzyme 1-acyl-sn-glycerol-3-phosphate acyltransferase converts LPA into phosphatidic acid (PA or 1,2-diacyl-sn-glycerol 3-phosphate) by esterifying an acyl-group to the sn-2 position of the glycerol backbone. PA is then transferred to the inner mitochondrial membrane to continue cardiolipin synthesis. Fourth, magnesium-dependent phosphatidate cytidylyltransferase catalyzes the conversion of PA into CDP-diacylglycerol. Fifth, CDP-diacylglycerol--glycerol-3-phosphate 3-phosphatidyltransferase synthesizes phosphatidylglycerophosphate (PGP). Sixth, phosphatidylglycerophosphatase and protein-tyrosine phosphatase dephosphorylates PGP to form phosphatidylglycerol (PG). Last, cardiolipin synthase catalyzes the synthesis of cardiolipin by transferring a phosphatidyl group from a second CDP-diacylglycerol to PG. It requires a divalent metal cation cofactor.

## Proteins
Glycerol-3-phosphate dehydrogenase [NAD(+)], cytoplasmic (GPD1, P21695); 1-Acyl-sn-glycerol-3-phosphate acyltransferase epsilon (AGPAT5, Q9NUQ2); Phosphatidate cytidylyltransferase 2 (CDS2, O95674); CDP-diacylglycerol--glycerol-3-phosphate 3-phosphatidyltransferase, mitochondrial (PGS1, Q32NB8); Phosphatidylglycerophosphatase and protein-tyrosine phosphatase 1 (PTPMT1, Q8WUK0); Cardiolipin synthase (CRLS1, Q9UJA2); Glycerol-3-phosphate acyltransferase

## Genes in the diagram
GPAM

## Metabolites
CDP-DG(i-20:0/i-24:0); Coenzyme A; Cytidine monophosphate; Cytidine triphosphate; Dihydroxyacetone phosphate; Glycerol 3-phosphate; Heptadecanoyl-CoA; Hydrogen Ion; Isotridecanoyl-CoA; LysoPA(i-13:0/0:0); NAD; NADH; PG(16:0/16:0); Phosphate; Pyrophosphate; Water

## Reactions among these elements
1. Dihydroxyacetone phosphate + NADH => Glycerol 3-phosphate + NAD; enzyme: Glycerol-3-phosphate dehydrogenase [NAD(+)], cytoplasmic (GPD1)
2. Isotridecanoyl-CoA + Glycerol 3-phosphate => Coenzyme A + LysoPA(i-13:0/0:0); enzyme: Glycerol-3-phosphate acyltransferase (GPAM)

## References
PMID 16678169, PMID 21173190, PMID 22409430, PMID 18238778, PMID 16460752